Beta-alanine metabolism in Homo sapiens
Subsystem of m2GEM (ssbio/Alveolar-Macrophage), a genome-scale metabolic model of Homo sapiens. It holds 11 reactions and 19 genes.

1. spermidine:oxygen oxidoreductase (spermidine-forming) (MAR04078), EC 1.5.3.17
   H2O + O2 + spermine → 3-amino-propanal + H2O2 + spermidine  (cytosol)
   Genes: SMOX

2. MAR04079, EC 1.2.1.3
   3-amino-propanal + H2O + NADP+ → beta-alanine + 2 H+ + NADPH  (cytosol)
   Genes: ALDH3A2 or ALDH2 or ALDH1B1 or ALDH9A1 or ALDH7A1

3. L-histidine:beta-alanine ligase (ADP-forming) (MAR04425), EC 6.3.2.11
   ATP + beta-alanine + histidine → AMP + carnosine + H+ + PPi  (cytosol)
   Genes: CARNS1
   Evidence: PMID 448355, 487087

4. Nalpha-(beta-alanyl)-L-histidine hydrolase (MAR04427), EC 3.4.13.3, 3.4.13.20
   carnosine + H2O → beta-alanine + histidine  (cytosol)
   Genes: CNDP2 or CNDP1
   Evidence: PMID 2334521, 4026801

5. MAR07993, EC 1.2.1.3
   3-amino-propanal + H2O + NAD+ → beta-alanine + 2 H+ + NADH  (cytosol)
   Genes: ALDH3A2 or ALDH2 or ALDH1B1 or ALDH9A1 or ALDH7A1

6. L-aspartate 1-carboxy-lyase (beta-alanine-forming) (MAR04174), EC 4.1.1.11, 4.1.1.15
   aspartate + H+ → beta-alanine + CO2  (cytosol)
   Genes: GAD1 or GAD2
   Evidence: PMID 10411630, 12887686, 1516767, 2878977, 6387051, 6707648

7. beta-alanine:2-oxoglutarate aminotransferase (MAR04330), EC 2.6.1.55, 2.6.1.19
   3-oxopropanoate + glutamate ⇌ AKG + beta-alanine  (mitochondria)
   Genes: ABAT
   Evidence: PMID 10447691, 23842, 3113494, 3132542, 4154214, 4719123, 7851425

8. 3-ureidopropanoate amidohydrolase (MAR04347), EC 3.5.1.6
   3-ureidopropionate + H+ + H2O → beta-alanine + CO2 + NH3  (cytosol)
   Genes: UPB1
   Evidence: PMID 10542323, 15638804, 3678231

9. 4-aminobutanal:NAD+ 1-oxidoreductase (MAR04689), EC 1.2.1.19
   4-aminobutanal + H2O + NAD+ → 4-aminobutyrate + 2 H+ + NADH  (cytosol)
   Genes: ALDH9A1

10. 3-Hydroxypropionyl-CoA hydro-lyase (MAR04735), EC 4.2.1.17
   acrylyl-CoA + H2O ⇌ 3-hydroxypropionyl-CoA  (mitochondria)
   Genes: HADHA and EHHADH and ECHS1
   Evidence: PMID 10671535

11. MAR07992, EC 1.4.3.6, 1.4.3.21, 1.4.3.22
   1,3-diaminopropane + H2O + O2 → 3-amino-propanal + H+ + H2O2 + NH3  (cytosol)
   Genes: AOC1 or AOC3 or AOC2
   Evidence: PMID 15035803, 8920635, 9653080